One subsystem of AGORA2 Blautia torques ERR2221100, a genome-scale metabolic model of Blautia torques ERR2221100, version 2.01: 11 reactions and 13 genes.

reaction | equation | compartment | EC | gene rule | PMID
D-Fructose 1-Phosphate D-Glyceraldehyde-3-Phosphate-Lyase | D-Fructose 1-phosphate <=> Dihydroxyacetone phosphate + D-Glyceraldehyde | cytosol | 4.1.2.13 | ERR2221100.contigs.RAST.CDS.1196 | -
Rhamnulose-1-phosphate aldolase | L-Rhamnulose 1-phosphate <=> Dihydroxyacetone phosphate + (S)-lactaldehyde | cytosol | 4.1.2.19 | ERR2221100.contigs.RAST.CDS.261 | -
L-fucose isomerase | L-fucose <=> L-fuculose | cytosol | 5.3.1.25 | ERR2221100.contigs.RAST.CDS.1338 | -
L-fuculokinase | ATP + L-fuculose => ADP + L-Fuculose 1-phosphate + H+ | cytosol | 2.7.1.51 | ERR2221100.contigs.RAST.CDS.1337 | -
Hexokinase (D-Mannose:ATP) | ATP + D-Mannose => ADP + H+ + D-Mannose 6-phosphate | cytosol | 2.7.1.1, 2.7.1.7 | - | -
Mannose-6-Phosphate Isomerase | D-Mannose 6-phosphate <=> D-Fructose 6-phosphate | cytosol | 5.3.1.8 | - | -
Phosphomannomutase | D-Mannose 1-phosphate <=> D-Mannose 6-phosphate | cytosol | 5.4.2.8 | ERR2221100.contigs.RAST.CDS.1491 | -
Hexokinase (D-Fructose:ATP) | ATP + D-Fructose => ADP + D-Fructose 6-phosphate + H+ | cytosol | 2.7.1.1, 2.7.1.4 | ERR2221100.contigs.RAST.CDS.2294 or ERR2221100.contigs.RAST.CDS.1440 | -
Alpha-galactosidase (EC 3.2.1.22) | H2O + mannotriose (beta-1,4) <=> D-Galactose + Melibiose | cytosol | 3.2.1.22 | ERR2221100.contigs.RAST.CDS.216 or ERR2221100.contigs.RAST.CDS.1126 or ERR2221100.contigs.RAST.CDS.2670 | -
L-rhamnose isomerase | L-Rhamnose <=> L-Rhamnulose | cytosol | 5.3.1.14 | ERR2221100.contigs.RAST.CDS.1030 | -
rhamnulokinase | ATP + L-Rhamnulose => ADP + H+ + L-Rhamnulose 1-phosphate | cytosol | 2.7.1.5 | ERR2221100.contigs.RAST.CDS.711 or ERR2221100.contigs.RAST.CDS.1031 | -

Genes: ERR2221100.contigs.RAST.CDS.1196, ERR2221100.contigs.RAST.CDS.1338, ERR2221100.contigs.RAST.CDS.1337, ERR2221100.contigs.RAST.CDS.2294, ERR2221100.contigs.RAST.CDS.1440, ERR2221100.contigs.RAST.CDS.216, ERR2221100.contigs.RAST.CDS.1126, ERR2221100.contigs.RAST.CDS.2670, ERR2221100.contigs.RAST.CDS.1491, ERR2221100.contigs.RAST.CDS.1030, ERR2221100.contigs.RAST.CDS.711, ERR2221100.contigs.RAST.CDS.1031, ERR2221100.contigs.RAST.CDS.261

Subsystem: Fructose and mannose metabolism